Thiamine metabolism in Escherichia coli O111 H8 str CVM9602
Subsystem of AGORA2 Escherichia coli O111 H8 str CVM9602, a genome-scale metabolic model of Escherichia coli O111 H8 str CVM9602, version 2.01. It holds 14 reactions and 14 genes.

reaction | equation | compartment | EC | gene rule | PMID
AHMMPS: 4-amino-5-hydroxymethyl-2-methylpyrimidine synthetase | 5-amino-1-(5-phospho-D-ribosyl)imidazole + H2O => 4-Amino-5-hydroxymethyl-2-methylpyrimidine + glycolaldehyde + 0.5 O2 + phosphate | cytosol | - | BC49_RS07160 | -
HMPK1: hydroxymethylpyrimidine kinase (ATP) | 4-Amino-5-hydroxymethyl-2-methylpyrimidine + ATP => 4-Amino-2-methyl-5-phosphomethylpyrimidine + ADP + H+ | cytosol | 2.7.1.49 | BC49_RS12570 | -
PMPK: phosphomethylpyrimidine kinase | 4-Amino-2-methyl-5-phosphomethylpyrimidine + ATP => 2-Methyl-4-amino-5-hydroxymethylpyrimidine diphosphate + ADP | cytosol | 2.7.4.7 | 1165942.3.2496_18.peg | -
TMPPP: thiamine-phosphate diphosphorylase | 2-Methyl-4-amino-5-hydroxymethylpyrimidine diphosphate + 4-Methyl-5-(2-phosphoethyl)-thiazole + H+ => Diphosphate + Thiamin monophosphate | cytosol | 2.5.1.3 | BC49_RS07165 | -
THMP: Thiamin Phosphatase | H2O + Thiamin monophosphate => phosphate + Thiamin | cytosol | 3.1.3.1, 3.1.3.100, 3.1.3.2 | - | -
TMK: thiamine kinase | ATP + Thiamin => ADP + H+ + Thiamin monophosphate | cytosol | 2.7.1.89 | BC49_RS10785 | -
TMPK: thiamine-phosphate kinase | ATP + Thiamin monophosphate => ADP + Thiamine diphosphate | cytosol | 2.7.4.16 | BC49_RS19425 | -
TMPPP_1: Thiamine-phosphate diphosphorylase | 2-Methyl-4-amino-5-hydroxymethylpyrimidine diphosphate + 4-Methyl-5-[2-(phosphonooxy)ethyl]-1,3-thiazole-2-carboxylate + 2 H+ <=> CO2 + Diphosphate + Thiamin monophosphate | cytosol | - | 1165942.3.3626_5.peg | -
AMPMS2: 4-amino-2-methyl-5-phosphomethylpyrimidine synthetase | 5-amino-1-(5-phospho-D-ribosyl)imidazole + H2O + NAD+ => 4-Amino-2-methyl-5-phosphomethylpyrimidine + 2 Formate + 3 H+ + NADH | cytosol | - | - | -
AMPMS3: 4-amino-2-methyl-5-phosphomethylpyrimidine synthetase | 5-amino-1-(5-phospho-D-ribosyl)imidazole + S-Adenosyl-L-methionine => 4-Amino-2-methyl-5-phosphomethylpyrimidine + carbon monoxide + 5-Deoxyadenosine + Formate + 2 H+ + L-methionine | cytosol | - | 1165942.3.3627_16.peg | -
HETZK: hydroxyethylthiazole kinase | 4-Methyl-5-(2-hydroxyethyl)-thiazole + ATP => 4-Methyl-5-(2-phosphoethyl)-thiazole + ADP + H+ | cytosol | 2.7.1.50 | BC49_RS12565 | -
THII: tRNA uracil 4-sulfurtransferase | Adenylyl-[ThiS protein] + S-sulfanylcysteine-[IscS protein] + NADPH <=> AMP + HS-[IscS protein] + NADP+ + Thiocarboxy-[ThiS protein] | cytosol | - | 1165942.3.1126_21.peg | -
DXYTST: Thiazole synthase | 1-deoxy-D-xylulose 5-phosphate + Iminoglycine + Thiocarboxy-[ThiS protein] <=> 2-[(2R,5Z)-2-Carboxy-4-methylthiazol-5(2H)-ylidene]ethyl phosphate + 2 H2O + H+ + [ThiS protein] | cytosol | - | 1165942.3.3623.peg | -
THZPSN: thiazole phosphate synthesis | ATP + L-cysteine + 1-deoxy-D-xylulose 5-phosphate + L-tyrosine => 4-Hydroxy-benzyl alcohol + 4-Methyl-5-(2-phosphoethyl)-thiazole + L-alanine + AMP + CO2 + H2O + H+ + Diphosphate | cytosol | - | unknown genes and BC49_RS07180 and BC49_RS07170 and BC49_RS07175 and unknown gene | -

Genes: BC49_RS07160, 1165942.3.3627_16.peg, 1165942.3.3623.peg, BC49_RS12565, BC49_RS12570, 1165942.3.2496_18.peg, 1165942.3.1126_21.peg, BC49_RS07180, BC49_RS07170, BC49_RS07175, BC49_RS10785, BC49_RS19425, BC49_RS07165, 1165942.3.3626_5.peg